One subsystem of 2702.328 (emmamglass/Gardnerella_Pangenome), a genome-scale metabolic model of Gardnerella vaginalis: 8 reactions and 8 genes.
The model file names no subsystems; reactions are grouped by the subsystem or pathway that their identifiers have in BiGG, VMH, KEGG or MetaCyc, so a group may be only a fragment of its pathway.
Identifiers like gvg:HMPREF0421_20695 are KEGG genes, often of other species, which seem to stand in for this genome's matching genes.

reaction | equation | compartment | EC | gene rule | PMID
L-Fuconate hydro-lyase | L-Fuconate → 2-Dehydro-3-deoxy-L-fuconate + H2O | cytosol | 4.2.1.68 | gvg:HMPREF0421_20695 | -
L-Fuculose-1-Phosphate Lactaldehyde-Lyase | L-Fuculose1-phosphate ⇌ L-Lactaldehyde + Glycerone-phosphate | cytosol | 4.1.2.17 | rpne:NCTC8284_00979 | -
D-Fructose 1-phosphate D-glyceraldehyde-3-phosphate-lyase | D-fructose-1-phosphate ⇌ D-Glyceraldehyde + Glycerone-phosphate | cytosol | 4.1.2.13 | gvh:HMPREF9231_1338 | -
Mannose-1-Phosphate Guanylyltransferase | D-Mannose1-phosphate + GTP → GDP-mannose + PPi | cytosol | 2.7.7.13 | ful:C4N20_04100 | -
alpha-D-Glucose aldose-ketose-isomerase | ALPHA-D-GLUCOSE ⇌ D-Fructose | cytosol | 5.3.1.5 | bad:BAD_0422 | -
ATP:D-fructose 6-phosphotransferase | ATP + D-Fructose ⇌ ADP + H+ + 6-O-phosphonato-beta-D-fructofuranose | cytosol | 2.7.1.1, 2.7.1.4 | gvh:HMPREF9231_0350 | -
L-fucose:NAD+ 1-oxidoreductase | L-Fucose + NAD ⇌ L-Fucono-1,5-lactone + NADH + H+ | cytosol | 1.1.1.122 | gvg:HMPREF0421_20694 | -
D-Mannose 6-phosphate 1,6-phosphomutase | D-Mannose1-phosphate ⇌ D-mannose-6-phosphate | cytosol | 5.4.2.8 | hea:HL652_03140 | -

Genes: gvg:HMPREF0421_20695, rpne:NCTC8284_00979, ful:C4N20_04100, gvh:HMPREF9231_1338, bad:BAD_0422, gvg:HMPREF0421_20694, gvh:HMPREF9231_0350, hea:HL652_03140

Subsystem: Fructose and mannose metabolism